Path2Models BMID000000141395: Steroid biosynthesis
Organism: Methylobacterium extorquens (strain PA1)
3 reactions and 4 genes.
The model assigns no subsystems; reactions are grouped by the KEGG pathway of their KEGG reaction, so a group may be only a fragment of its pathway. Arrows are two-way because the pipeline did not curate directions.

- 2 Farnesyl diphosphate <-> diphosphate(3-) + presqualene diphosphate in the intracellular. farnesyl-diphosphate:farnesyl-diphosphate farnesyltransferase (EC 2.5.1.-, 2.5.1.103, 2.5.1.21, 2.5.1.96), encoded by MetaCyc_GI32_1982_MONOMER or MetaCyc_GI32_1983_MONOMER or MetaCyc_GI32_3062_MONOMER or MetaCyc_GI32_4282_MONOMER. KEGG R00702.
- H(+) + presqualene diphosphate + NADPH <-> diphosphate(3-) + squalene + NADP(+) in the intracellular. presqualene-diphosphate diphosphate-lyase (reducing, squalene-forming) (EC 1.3.1.-, 1.3.1.96, 2.5.1.21), encoded by MetaCyc_GI32_1982_MONOMER or MetaCyc_GI32_1983_MONOMER or MetaCyc_GI32_3062_MONOMER or MetaCyc_GI32_4282_MONOMER. KEGG R02872.
- H(+) + squalene + dioxygen + NADPH <-> (S)-2,3-epoxysqualene + H2O + NADP(+) in the intracellular. squalene,NADPH:oxygen oxidoreductase (2,3-epoxidizing) (EC 1.14.13.132, 1.14.99.7), no gene assigned. KEGG R02874.